Pathway: Valine, leucine and isoleucine degradation - Francisella tularensis subsp. tularensis TI0902
KEGG pathway ftt00280
Organism: Francisella tularensis subsp. tularensis TI0902 (Prokaryotes > Bacteria > other Gammaproteobacteria > Francisella)
The steps and any description are KEGG's general ones. This genome's genes are matched to them by orthology.
Class: Metabolism > Amino acid metabolism

Reactions
L-Leucine <=> 4-Methyl-2-oxopentanoate. L-Leucine + 2-Oxoglutarate <=> 4-Methyl-2-oxopentanoate + L-Glutamate (R01090, EC 2.6.1.42). Catalysed by branched-chain amino acid aminotransferase: ilvE (FTV_0234).
Enzyme N6-(dihydrolipoyl)lysine => Enzyme N6-(lipoyl)lysine. Enzyme N6-(dihydrolipoyl)lysine + NAD+ <=> Enzyme N6-(lipoyl)lysine + NADH + H+ (R07618, EC 1.8.1.4). Catalysed by dihydrolipoyl dehydrogenase: lpd (FTV_1414).
2-Methylacetoacetyl-CoA => Propanoyl-CoA + Acetyl-CoA. Propanoyl-CoA + Acetyl-CoA <=> CoA + 2-Methylacetoacetyl-CoA (R00927, EC 2.3.1.16). Catalysed by acetyl-CoA acyltransferase: fadA (FTV_1461).
Acetyl-CoA <=> Acetoacetyl-CoA. 2 Acetyl-CoA <=> CoA + Acetoacetyl-CoA (R00238, EC 2.3.1.16). Catalysed by acetyl-CoA acyltransferase: fadA.
(S)-3-Hydroxyisobutyrate <=> (S)-Methylmalonate semialdehyde. (S)-3-Hydroxyisobutyrate + NAD+ <=> (S)-Methylmalonate semialdehyde + NADH + H+ (R05066, EC 1.1.1.31). Catalysed by 3-hydroxyisobutyrate dehydrogenase: FTV_1586.
L-Valine <=> 3-Methyl-2-oxobutanoic acid. L-Valine + 2-Oxoglutarate <=> 3-Methyl-2-oxobutanoic acid + L-Glutamate (R01214, EC 2.6.1.42). Catalysed by branched-chain amino acid aminotransferase: ilvE.
L-Isoleucine <=> (S)-3-Methyl-2-oxopentanoic acid. L-Isoleucine + 2-Oxoglutarate <=> (S)-3-Methyl-2-oxopentanoic acid + L-Glutamate (R02199, EC 2.6.1.42). Catalysed by branched-chain amino acid aminotransferase: ilvE.
